Published model iND750: --
Organism: Saccharomyces cerevisiae S288C
1 reaction.
The model file names no subsystems; reactions are grouped by the subsystem or pathway that their identifiers have in BiGG, VMH, KEGG or MetaCyc, so a group may be only a fragment of its pathway.

1. HCO3 equilibrium reaction, nuclear, EC 4.2.1.1
   CO2 + H2O <-> H+ + Bicarbonate  (nucleus)